halo_metacycmodel_60 (Halo-GEM): formaldehyde assimilation III (dihydroxyacetone cycle)
Organism: an organism that the file does not name
8 reactions and 8 genes.

reaction | equation | compartment | EC | gene rule | PMID
phosphoglycerate kinase;3-phosphoglycerate kinase | ATP + 3-phospho-D-glycerate <-> ADP + 3-phospho-D-glyceroyl-phosphate | system | 2.7.2.3 | g1978 | -
glyceraldehyde-3-phosphate dehydrogenase;NAD-dependent glyceraldehyde-3-phosphate dehydrogenase;NAD+-dependent glyceraldehyde-3-phosphate dehydrogenase;glyceraldehyde 3-phosphate dehydrogenase | D-glyceraldehyde 3-phosphate + NAD+ + phosphate <-> 3-phospho-D-glyceroyl-phosphate + NADH + H+ | system | 1.2.1.12 | g3270 or g3579 | -
transketolase;D-fructose 6-phosphate:D-glyceraldehyde-3-phosphate glycolaldehydetransferase | D-erythrose 4-phosphate + D-xylulose 5-phosphate <-> beta-D-fructofuranose 6-phosphate + D-glyceraldehyde 3-phosphate | system | 2.2.1.1 | g1982 | -
transaldolase | Sedoheptulose7-phosphate + D-glyceraldehyde 3-phosphate <-> D-erythrose 4-phosphate + beta-D-fructofuranose 6-phosphate | system | 2.2.1.2 | g3263 | -
transketolase;sedoheptulose-7-phosphate:D-glyceraldehyde-3-phosphate glycoaldehyde transferase | Sedoheptulose7-phosphate + D-glyceraldehyde 3-phosphate <-> ribose-5-phosphate + D-xylulose 5-phosphate | system | 2.2.1.1 | g1982 | -
ribose-5-phosphate isomerase;ribose-5-phosphate isomerase A;ribose 5-phosphate isomerase | ribose-5-phosphate <-> D-ribulose 5-phosphate | system | 5.3.1.6 | g1947 | -
ribulose-phosphate 3-epimerase;ribulose phosphate 3-epimerase;pentose-5-phosphate 3-epimerase | D-ribulose 5-phosphate <-> D-xylulose 5-phosphate | system | 5.1.3.1 | g3197 | -
triose phosphate isomerase;D-glyceraldehyde-3-phosphate aldose-ketose-isomerase;triosephosphate isomerase;triose-phosphate isomerase | D-glyceraldehyde 3-phosphate <-> glycerone phosphate | system | 5.3.1.1 | g2289 | -